EMBL GEMs Staphylococcus xylosus HKUOPL8: genome-scale metabolic model of Staphylococcus xylosus HKUOPL8
Built automatically with CarveMe from the RefSeq genome (Machado et al. 2018, PMID 30192979).

The model has 1221 reactions, 879 metabolites and 708 genes. Metabolites by compartment: cytosol 638, extracellular space 144, periplasm 97.
The model file names no subsystems; reactions are grouped by the subsystem or pathway that their identifiers have in BiGG, VMH, KEGG or MetaCyc, so a group may be only a fragment of its pathway.

Subsystems (reactions, genes):
- Exchange and demand reactions: 146, 0
- Cofactor and Prosthetic Group Biosynthesis: 91, 76
- Nucleotide Salvage Pathway: 85, 36
- Transport: 78, 90
- Alternate Carbon Metabolism: 75, 64
- Cell Envelope Biosynthesis: 68, 28
- Transport, Inner Membrane: 62, 27
- Transport, extracellular: 47, 52
- Glycerophospholipid metabolism: 45, 9
- Membrane Lipid Metabolism: 40, 15
- Transport, Outer Membrane Porin: 37, 2
- Arginine and proline metabolism: 23, 24
- Purine and Pyrimidine Biosynthesis: 22, 23
- Methionine Metabolism: 22, 16
- Glycolysis / Gluconeogenesis: 19, 26
- Tyrosine, Tryptophan, and Phenylalanine Metabolism: 18, 19
- Inorganic Ion Transport and Metabolism: 18, 4
- Valine, leucine, and isoleucine metabolism: 15, 9
- Histidine metabolism: 15, 15
- Oxidative Phosphorylation: 14, 20
- Threonine and Lysine Metabolism: 13, 15
- Murein Recycling: 11, 4
- Pyruvate metabolism: 10, 10
- Citric Acid Cycle: 10, 13
- Cysteine Metabolism: 10, 16
- Glycine and Serine Metabolism: 10, 12
- Reactions with no subsystem: 9, 6
- Pentose phosphate pathway: 9, 8
- 4 hydroxyphenylacetate catabolism: 7, 1
- Folate Metabolism: 7, 6
- Nitrogen metabolism: 7, 6
- Fatty Acid Metabolism: 7, 0
- Sterol Biosynthesis: 6, 3
- Transport, Outer Membrane: 5, 2
- Coenzymes and prosthetic groups: 5, 4
- Alanine and Aspartate Metabolism: 5, 6
- Sulfur metabolism: 5, 3
- Fatty acid synthesis: 5, 2
- Amino acids and related molecules: 5, 3
- Anaplerotic Reactions: 5, 5
- TCA cycle: 4, 6
- Amino Acid Metabolism: 4, 3
- Purine metabolism: 4, 4
- Butanoate metabolism: 4, 4
- Central Metabolism: 4, 4
- Lipids: 3, 2
- Fatty Acid Degradation: 3, 2
- Glycerolipid metabolism: 3, 4
- Methylglyoxal Metabolism: 3, 6
- Other Amino Acid Metabolism: 3, 2
- Pyrimidine metabolism: 3, 3
- Polyprenyl Metabolism: 3, 1
- Fatty acid activation: 3, 2
- Phosphate and sulfur: 3, 3
- Glutamate metabolism: 3, 5
- Glyoxylate Metabolism: 3, 4
- Murein Biosynthesis: 3, 5
- Valine, leucine and isoleucine degradation: 3, 3
- PHAs Metabolism: 2, 0
- Nucleotides and nucleic acids: 2, 2
- Nucleotides: 2, 2
- 1 2 Propanediol Catabolism: 2, 0
- Redox Metabolism: 2, 1
- Glycine, serine and threonine metabolism: 2, 3
- Starch and sucrose metabolism: 2, 2
- Lipid & Cell Wall Metabolism: 2, 1
- Nucleotide Metabolism: 2, 2
- Secondary transporters: 2, 2
- Riboflavin metabolism: 2, 2
- Glyoxylate and dicarboxylate metabolism: 2, 2
- NAD Metabolism: 2, 1
- Biomass and maintenance functions: 2, 3
- Pentose and glucuronate interconversions: 2, 1
- Glycogen and sucrose metabolism: 2, 1
- Aromatic Compounds Degradation, B Ketoadipate pathway: 1, 0
- Benzoate degradation: 1, 1
- Urea cycle and metabolism of amino groups: 1, 1
- Carbohydrate Metabolism: 1, 1
- Vitamins & Cofactor Biosynthesis: 1, 1
- Pyruvate Met: 1, 1
- Stickland Reaction: 1, 1
- Urea cycle/amino group metabolism: 1, 1
- Alternate Carbon and Nitrogen source, Amines and Polyamines Metabolism: 1, 1
- Cellulose Metabolism: 1, 0
- Other function: 1, 1
- Energy Metabolism: 1, 0
- Membrane bioenergetics: 1, 1
- Respiratory chain: 1, 0
- Glycolysis: 1, 0
- Galactose metabolism: 1, 1
- One carbon pool by folate: 1, 2
- Putative Transporters: 1, 1
- Calvin cycle/Pentose phosphate pathway: 1, 0
- Glutathione metabolism: 1, 1
- Tyrosine metabolism: 1, 1
- Vitamins and Cofactor Biosynthesis: 1, 0
- Fatty acid elongation: 1, 2
- ATP-driven transport: 1, 2
- Inositol phosphate metabolism: 1, 0
- Wood Ljungadhl Pathway: 1, 0
- Nicotinate and nicotinamide metabolism: 1, 1
- Nitrite metabolism: 1, 1
- ORN transport: 1, 3
- Photorespiration/Glyoxylate Degredation: 1, 0
- Respiration: 1, 1
- Raffinose Metabolism: 1, 1
- Fructose and mannose metabolism: 1, 3
- Oxidoreduction of electron transfer metabolites: 1, 1
- FUM transport: 1, 0
- Cofactor and Prosthetic Group Metabolism: 1, 4
- Tryptophan metabolism: 1, 1
- Aminosugar metabolism: 1, 2
- UREA CYCLE: 1, 7

Biomass reaction Biomass reaction: 0.000215957 10-Formyltetrahydrofolate + 0.497466 L-Alanine + 0.000215957 S-Adenosyl-L-methionine + 0.286451 L-Arginine + 0.233442 L-Asparagine + 0.233442 L-Aspartate + 52.4155 ATP + 0.00504062 Calcium + 0.00504062 Chloride + 0.000557809 Coenzyme A + 9.68419e-05 Co2+ + 0.129292 CTP + 0.000686609 Cu2+ + 0.0886878 L-Cysteine + 0.0253397 DATP + 0.0261638 DCTP + 0.0261638 DGTP + 0.0253397 DTTP + 0.000215957 Flavin adenine dinucleotide oxidized + 0.00650293 Fe2+ + 0.00756142 Fe3+ + 0.254849 L-Glutamine + 0.254849 L-Glutamate + 0.59329 Glycine + 0.208303 GTP + 47.0666 H2O + 0.0917461 L-Histidine + 0.281354 L-Isoleucine + 0.189029 Potassium + 0.436303 L-Leucine + 0.332324 L-Lysine + 0.148832 L-Methionine + 0.00840103 Magnesium + 0.000215957 5,10-Methylenetetrahydrofolate + 0.000669178 Mn2+ + 9.68419e-05 Menaquinol 8 + 0.00177318 Nicotinamide adenine dinucleotide + 0.000432883 Nicotinamide adenine dinucleotide phosphate + 0.179414 L-Phenylalanine + 0.214074 L-Proline + 0.000215957 Pyridoxal 5'-phosphate + 0.000215957 Riboflavin + 0.208977 L-Serine + 0.004201 Sulfate + 0.000215957 5,6,7,8-Tetrahydrofolate + 0.000215957 Thiamine diphosphate + 0.245675 L-Threonine + 0.0550478 L-Tryptophan + 0.133541 L-Tyrosine + 0.0968419 Undecaprenyl-diphospho-N-acetylmuramoyl-(N-acetylglucosamine)-L-ala-D-glu-meso-2,6-diaminopimeloyl-D-ala-D-ala + 0.139553 UTP + 0.409798 L-Valine + 0.000330231 Zinc => 52.2462 ADP + 52.2462 H+ + 52.242 Phosphate + 0.749462 Diphosphate